Nitrogen metabolism in Escherichia coli MS 116 1
Subsystem of AGORA2 Escherichia coli MS 116 1, a genome-scale metabolic model of Escherichia coli MS 116 1, version 2.01. It holds 7 reactions and 6 genes.

1. carbamate hydro-lyase (CBMTHL), EC 4.2.1.104
   Cyanate + H2O => Carbamate  (cytosol)
   Genes: WP_000616243.1 or HMPREF9541_RS15705

2. carbamate hydro-lyase (CBMTHL2), EC 4.2.1.104
   Carbamate + 2 H+ <=> CO2 + Ammonium  (cytosol)
   Genes: WP_000616243.1 or HMPREF9541_RS15705

3. Cyanate C-N-lyase (CYNTCNL)
   Cyanate + H+ + Bicarbonate <=> Carbamate + CO2  (cytosol)
   Genes: HMPREF9541_RS15705 or WP_000616243.1

4. NADH:hydroxylamine oxidoreductase (HAMNOR)
   H2O + NAD+ + Ammonium <=> 2 H+ + Hydroxylamine + NADH  (cytosol)
   Genes: HMPREF9541_RS19475 or WP_000458809.1

5. nitric oxide dioxygenase (NODOx), EC 1.14.12.17
   NADH + 2 Nitric oxide + 2 O2 => H+ + NAD+ + 2 Nitrate  (cytosol)
   Genes: 749538.3.4844_88.peg

6. nitric oxide dioxygenase (NODOy), EC 1.14.12.17
   NADPH + 2 Nitric oxide + 2 O2 => H+ + NADP+ + 2 Nitrate  (cytosol)
   Genes: 749538.3.4844_88.peg

7. Ureidoglycolate hydrolase (UGLYCH), EC 3.5.3.19
   H2O + 2 H+ + (-)-Ureidoglycolate => CO2 + glyoxylate + 2 Ammonium  (cytosol)
   Genes: HMPREF9541_RS11030